filtered-Reactions.tbl (DriesClose/Validation-PaRMMoSaHN): lactate fermentation to acetate, CO2 and hydrogen (Desulfovibrionales)
Organism: an organism or community that the file does not name
4 reactions and 4 genes.

1. ATP:acetate phosphotransferase, EC 2.7.2.1
   ATP + Acetate ⇌ ADP + Acetylphosphate  (cytosol)
   Genes: HFBJIN_06555

2. pyruvate ferredoxin oxidoreductase, EC 1.2.7.1, 1.2.7.2
   H+ + CO2 + Acetyl-CoA + 2 Reducedferredoxin ⇌ Pyruvate + CoA + 2 Oxidizedferredoxin  (cytosol)
   Genes: HFBJIN_07865 or HFBJIN_09570 or HFBJIN_22190

3. PDH2, EC 1.2.7.1, 1.2.7.2
   2 H+ + Pyruvate + CoA + FMN → CO2 + Acetyl-CoA + FMNH2  (cytosol)
   Genes: HFBJIN_07865 or HFBJIN_09570 or HFBJIN_22190

4. 2-oxobutanoate:ferredoxin 2-oxidoreductase (CoA-propionylating), EC 1.2.7.1, 1.2.7.2
   CoA + 2-Oxobutyrate + 2 Oxidizedferredoxin → H+ + CO2 + Propionyl-CoA + 2 Reducedferredoxin  (cytosol)
   Genes: HFBJIN_07865 or HFBJIN_09570 or HFBJIN_22190